AGORA2 Helicobacter pylori NQ352: Glycine, serine, alanine, and threonine metabolism
Organism: Helicobacter pylori NQ352
16 reactions and 22 genes.
Reactions are grouped by the subsystem they have in other AGORA2 strains.

- O-Acetyl-L-serine + Pyrazole ⇌ Acetate + beta-Pyrazol-1-ylalanine + proton in the cytoplasm. O3-acetyl-L-serine:pyrazole 1-(2-amino-2-carboxyethyl)transferase, encoded by WP_000858131.1.
- L-2-amino-3-oxobutanoic acid + proton → ammonioacetone + Carbon dioxide in the cytoplasm. L-2-amino-3-oxobutanoate decarboxylation (spontaneous) (EC 1.1.1.381), encoded by WP_025447409.1 or HPNQ352_RS01940.
- L-aspartate + ATP → 4-Phospho-L-aspartate + ADP in the cytoplasm. aspartate kinase, irreversible, encoded by HPNQ352_RS08280.
- L-Aspartate 4-semialdehyde + Nicotinamide adenine dinucleotide phosphate + hydrogenphosphate ⇌ 4-Phospho-L-aspartate + proton + Nicotinamide adenine dinucleotide phosphate - reduced in the cytoplasm. aspartate-semialdehyde dehydrogenase (EC 1.2.1.11), encoded by WP_000860966.1 or HPNQ352_RS08200 or WP_000860966.1 or HPNQ352_RS08200.
- Choline + Nicotinamide adenine dinucleotide → betaine aldehyde + proton + Nicotinamide adenine dinucleotide - reduced in the cytoplasm. choline dehydrogenase (EC 1.1.1.-, 1.1.1.1), encoded by HPNQ352_RS00965 or HPNQ352_RS00585.
- L-homoserine + Nicotinamide adenine dinucleotide ⇌ L-Aspartate 4-semialdehyde + proton + Nicotinamide adenine dinucleotide - reduced in the cytoplasm. homoserine dehydrogenase (NADH) (EC 1.1.1.3), encoded by HPNQ352_RS06320 or WP_000746847.1 or WP_000746847.1 or HPNQ352_RS06320.
- L-homoserine + Nicotinamide adenine dinucleotide phosphate ⇌ L-Aspartate 4-semialdehyde + proton + Nicotinamide adenine dinucleotide phosphate - reduced in the cytoplasm. homoserine dehydrogenase (NADPH) (EC 1.1.1.3), encoded by HPNQ352_RS06320 or WP_000746847.1 or HPNQ352_RS06320 or WP_000746847.1.
- ATP + L-homoserine → ADP + proton + O-phosphonato-L-homoserine(2-) in the cytoplasm. homoserine kinase (EC 2.7.1.39), encoded by WP_000261704.1 or HPNQ352_RS07170.
- Water + O-phosphonato-L-homoserine(2-) → hydrogenphosphate + L-threonine in the cytoplasm. Threonine Synthase (EC 4.2.3.1), encoded by WP_001117351.1 or HPNQ352_RS06745.
- L-threonine ⇌ 2-Oxobutanoate + Ammonium in the cytoplasm. L-threonine deaminse reversible, no gene assigned.
- Water + proton + O-Carbamoyl-L-serine ⇌ Carbon dioxide + 2 Ammonium + Pyruvate in the cytoplasm. O-carbamoyl-L-serine ammonia-lyase (decarboxylating; pyruvate-forming), encoded by WP_000146020.1.
- 3-Phospho-D-glycerate + Nicotinamide adenine dinucleotide ⇌ 3-phosphonatooxypyruvate(3-) + proton + Nicotinamide adenine dinucleotide - reduced in the cytoplasm. 3-Phospho-D-glycerateNAD+ 2-oxidoreductase (EC 1.1.1.95), encoded by HPNQ352_RS03005 or HPNQ352_RS06735 or WP_000285056.1.
- Water + O-Phospho-L-serine → hydrogenphosphate + L-serine in the cytoplasm. Phosphoserine Phosphatase (L-Serine) (EC 3.1.3.3), encoded by HPNQ352_RS05100.
- Hydrogen sulfide + L-serine → L-cysteine + Water in the cytoplasm. L-Serine hydro-lyase (adding homocysteine), encoded by HPNQ352_RS06795.
- L-serine + 5,6,7,8-Tetrahydrofolate ⇌ Glycine + Water + 5,10-Methylenetetrahydrofolate in the cytoplasm. Glycine Hydroxymethyltransferase, Reversible (EC 2.1.2.1), encoded by HPNQ352_RS04355 or WP_000323029.1.
- Glycine + proton + Succinyl-CoA → 5-Amino-4-oxopentanoate + Carbon dioxide + Coenzyme A in the cytoplasm. 5-aminolevulinate synthase (EC 2.3.1.37), no gene assigned.